Model Exported from COBRA Toolbox (emilpaulitz/PCM): MetaCyc:Calvin-Benson-Bassham cycle
Organism: an organism or community that the file does not name
47 reactions and 23 genes.

1. D-Fructose-1,6-bisphosphate 1-phosphohydrolase, EC 3.1.3.11
   H2O, water + Fructose 1,6-bisphosphate + 4.18033 prot_G00841 -> Orthophosphate + 2 H+, proton + D-Fructose 6-phosphate  (chloroplast)
   Genes: ATTanz_1_3G49720

2. D-glyceraldehyde-3-phosphate:NADP+ oxidoreductase (phosphorylating), EC 1.2.1.13, 1.2.1.59
   Nicotinamide adenine dinucleotide phosphate - reduced + H+, proton + 3-Phospho-D-glyceroyl phosphate + 0.0234215 prot_G00850 -> Nicotinamide adenine dinucleotide phosphate + Orthophosphate + Glyceraldehyde 3-phosphate  (chloroplast)
   Genes: ATTanz_1_3G35630

3. D-glyceraldehyde-3-phosphate aldose-ketose-isomerase, EC 5.3.1.1
   Glyceraldehyde 3-phosphate + 0.00227774 prot_G00505 -> glycerone phosphate  (chloroplast)
   Genes: ATTanz_1_2G21350

4. D-glyceraldehyde-3-phosphate aldose-ketose-isomerase (reversible), EC 5.3.1.1
   glycerone phosphate + 0.00711163 prot_G00505 -> Glyceraldehyde 3-phosphate  (chloroplast)
   Genes: ATTanz_1_2G21350

5. D-Fructose 6-phosphate:D-glyceraldehyde-3-phosphate glycolaldehyde transferase, EC 2.2.1.1
   D-Fructose 6-phosphate + Glyceraldehyde 3-phosphate + 0.173198 prot_G00632 -> 2 H+, proton + Xylulose 5-phosphate + Erythrose 4-phosphate  (chloroplast)
   Genes: ATTanz_1_2G44510

6. D-glyceraldehyde-3-phosphate:NADP+ oxidoreductase (phosphorylating), EC 1.2.1.13, 1.2.1.59
   Nicotinamide adenine dinucleotide phosphate - reduced + H+, proton + 3-Phospho-D-glyceroyl phosphate + 0.0236224 prot_G00049 + 0.0262377 prot_G00356 -> Nicotinamide adenine dinucleotide phosphate + Orthophosphate + Glyceraldehyde 3-phosphate  (chloroplast)
   Genes: ATTanz_1_1G21740 and ATTanz_1_1G41810

7. D-Fructose 6-phosphate:D-glyceraldehyde-3-phosphate glycolaldehyde transferase, EC 2.2.1.1
   D-Fructose 6-phosphate + Glyceraldehyde 3-phosphate + 0.173354 prot_G00903 -> 2 H+, proton + Xylulose 5-phosphate + Erythrose 4-phosphate  (chloroplast)
   Genes: ATTanz_1_3G56040

8. D-glyceraldehyde-3-phosphate:NADP+ oxidoreductase (phosphorylating), EC 1.2.1.13, 1.2.1.59
   Nicotinamide adenine dinucleotide phosphate - reduced + H+, proton + 3-Phospho-D-glyceroyl phosphate + 0.0236224 prot_G00049 + 0.0234215 prot_G00850 -> Nicotinamide adenine dinucleotide phosphate + Orthophosphate + Glyceraldehyde 3-phosphate  (chloroplast)
   Genes: ATTanz_1_1G21740 and ATTanz_1_3G35630

9. D-fructose-1,6-bisphosphate D-glyceraldehyde-3-phosphate-lyase (glycerone-phosphate-forming) (reversible), EC 4.1.2.13
   4 H+, proton + glycerone phosphate + Glyceraldehyde 3-phosphate + 1.22625 prot_G00619 -> Fructose 1,6-bisphosphate  (chloroplast)
   Genes: ATTanz_1_2G10470

10. D-fructose-1,6-bisphosphate D-glyceraldehyde-3-phosphate-lyase (glycerone-phosphate-forming), EC 4.1.2.13
   Fructose 1,6-bisphosphate + 0.152093 prot_G00619 -> 4 H+, proton + glycerone phosphate + Glyceraldehyde 3-phosphate  (chloroplast)
   Genes: ATTanz_1_2G10470

11. D-glyceraldehyde-3-phosphate:NADP+ oxidoreductase (phosphorylating), EC 1.2.1.13, 1.2.1.59
   Nicotinamide adenine dinucleotide phosphate - reduced + H+, proton + 3-Phospho-D-glyceroyl phosphate + 0.0262377 prot_G00356 + 0.0234215 prot_G00850 -> Nicotinamide adenine dinucleotide phosphate + Orthophosphate + Glyceraldehyde 3-phosphate  (chloroplast)
   Genes: ATTanz_1_1G41810 and ATTanz_1_3G35630

12. D-fructose-1,6-bisphosphate D-glyceraldehyde-3-phosphate-lyase (glycerone-phosphate-forming) (reversible), EC 4.1.2.13
   4 H+, proton + glycerone phosphate + Glyceraldehyde 3-phosphate + 1.2401 prot_G00455 -> Fructose 1,6-bisphosphate  (chloroplast)
   Genes: ATTanz_1_2G21500

13. D-fructose-1,6-bisphosphate D-glyceraldehyde-3-phosphate-lyase (glycerone-phosphate-forming), EC 4.1.2.13
   Fructose 1,6-bisphosphate + 0.153811 prot_G00455 -> 4 H+, proton + glycerone phosphate + Glyceraldehyde 3-phosphate  (chloroplast)
   Genes: ATTanz_1_2G21500

14. D-Fructose 6-phosphate:D-glyceraldehyde-3-phosphate glycolaldehyde transferase (reversible), EC 2.2.1.1
   2 H+, proton + Xylulose 5-phosphate + Erythrose 4-phosphate + 0.173198 prot_G00632 -> D-Fructose 6-phosphate + Glyceraldehyde 3-phosphate  (chloroplast)
   Genes: ATTanz_1_2G44510

15. D-fructose-1,6-bisphosphate D-glyceraldehyde-3-phosphate-lyase (glycerone-phosphate-forming) (reversible), EC 4.1.2.13
   4 H+, proton + glycerone phosphate + Glyceraldehyde 3-phosphate + 1.24274 prot_G01192 -> Fructose 1,6-bisphosphate  (chloroplast)
   Genes: ATTanz_1_4G46070

16. D-fructose-1,6-bisphosphate D-glyceraldehyde-3-phosphate-lyase (glycerone-phosphate-forming), EC 4.1.2.13
   Fructose 1,6-bisphosphate + 0.154139 prot_G01192 -> 4 H+, proton + glycerone phosphate + Glyceraldehyde 3-phosphate  (chloroplast)
   Genes: ATTanz_1_4G46070

17. D-Fructose 6-phosphate:D-glyceraldehyde-3-phosphate glycolaldehyde transferase (reversible), EC 2.2.1.1
   2 H+, proton + Xylulose 5-phosphate + Erythrose 4-phosphate + 0.173354 prot_G00903 -> D-Fructose 6-phosphate + Glyceraldehyde 3-phosphate  (chloroplast)
   Genes: ATTanz_1_3G56040

18. sedoheptulose 1,7-bisphosphate D-glyceraldehyde-3-phosphate-lyase (reversible), EC 4.1.2.13
   glycerone phosphate + Erythrose 4-phosphate + 1.22625 prot_G00619 -> Sedoheptulose 1,7-bisphosphate  (chloroplast)
   Genes: ATTanz_1_2G10470

19. sedoheptulose 1,7-bisphosphate D-glyceraldehyde-3-phosphate-lyase, EC 4.1.2.13
   Sedoheptulose 1,7-bisphosphate + 3270 prot_G00619 -> glycerone phosphate + Erythrose 4-phosphate  (chloroplast)
   Genes: ATTanz_1_2G10470

20. sedoheptulose 1,7-bisphosphate D-glyceraldehyde-3-phosphate-lyase (reversible), EC 4.1.2.13
   glycerone phosphate + Erythrose 4-phosphate + 1.2401 prot_G00455 -> Sedoheptulose 1,7-bisphosphate  (chloroplast)
   Genes: ATTanz_1_2G21500

21. sedoheptulose 1,7-bisphosphate D-glyceraldehyde-3-phosphate-lyase, EC 4.1.2.13
   Sedoheptulose 1,7-bisphosphate + 3306.94 prot_G00455 -> glycerone phosphate + Erythrose 4-phosphate  (chloroplast)
   Genes: ATTanz_1_2G21500

22. sedoheptulose 1,7-bisphosphate D-glyceraldehyde-3-phosphate-lyase (reversible), EC 4.1.2.13
   glycerone phosphate + Erythrose 4-phosphate + 1.24274 prot_G01192 -> Sedoheptulose 1,7-bisphosphate  (chloroplast)
   Genes: ATTanz_1_4G46070

23. sedoheptulose 1,7-bisphosphate D-glyceraldehyde-3-phosphate-lyase, EC 4.1.2.13
   Sedoheptulose 1,7-bisphosphate + 3313.98 prot_G01192 -> glycerone phosphate + Erythrose 4-phosphate  (chloroplast)
   Genes: ATTanz_1_4G46070

24. Sedoheptulose 1,7-bisphosphate 1-phosphohydrolase, EC 3.1.3.11, 3.1.3.37
   H2O, water + Sedoheptulose 1,7-bisphosphate + 2.33294 prot_G00853 -> Orthophosphate + Sedoheptulose 7-phosphate  (chloroplast)
   Genes: ATTanz_1_3G51430

25. D-Ribulose-5-phosphate 3-epimerase (reversible), EC 5.1.3.1
   Xylulose 5-phosphate + 0.000975235 prot_G01353 -> Ribulose 5-phosphate  (chloroplast)
   Genes: ATTanz_1_5G60940

26. D-Ribulose-5-phosphate 3-epimerase, EC 5.1.3.1
   Ribulose 5-phosphate + 0.000975235 prot_G01353 -> Xylulose 5-phosphate  (chloroplast)
   Genes: ATTanz_1_5G60940

27. Ru5P kinase, EC 2.7.1.19
   Adenosine 5-triphosphate + Ribulose 5-phosphate + 0.0168559 prot_G00238 -> Adenosine 5-diphosphate + H+, proton + Ribulose 1,5-bisphosphate  (chloroplast)
   Genes: ATTanz_1_1G38450

28. ATP:3-phospho-D-glycerate 1-phosphotransferase (reversible), EC 2.7.2.3
   Adenosine 5-diphosphate + 3-Phospho-D-glyceroyl phosphate + 0.00436532 prot_G00077 -> Adenosine 5-triphosphate + 3-Phosphoglycerate  (chloroplast)
   Genes: ATTanz_1_1G50360

29. ATP:3-phospho-D-glycerate 1-phosphotransferase, EC 2.7.2.3
   Adenosine 5-triphosphate + 3-Phosphoglycerate + 0.135701 prot_G00077 -> Adenosine 5-diphosphate + 3-Phospho-D-glyceroyl phosphate  (chloroplast)
   Genes: ATTanz_1_1G50360

30. ATP:3-phospho-D-glycerate 1-phosphotransferase (reversible), EC 2.7.2.3
   Adenosine 5-diphosphate + 3-Phospho-D-glyceroyl phosphate + 0.00436922 prot_G00716 -> Adenosine 5-triphosphate + 3-Phosphoglycerate  (chloroplast)
   Genes: ATTanz_1_3G21580

31. ATP:3-phospho-D-glycerate 1-phosphotransferase, EC 2.7.2.3
   Adenosine 5-triphosphate + 3-Phosphoglycerate + 0.135823 prot_G00716 -> Adenosine 5-diphosphate + 3-Phospho-D-glyceroyl phosphate  (chloroplast)
   Genes: ATTanz_1_3G21580

32. RuBisCO, EC 4.1.1.39
   H2O, water + Ribulose 1,5-bisphosphate + CO2, carbon dioxide + 1.14905 prot_G00174 + 3.04472 prot_G01602 -> 2 H+, proton + 2 3-Phosphoglycerate + rubisco carboxylation/oxygenation constraint  (chloroplast)
   Genes: ATTanz_1_CG10680 and ATTanz_1_1G59290

33. RuBisCO, EC 4.1.1.39
   H2O, water + Ribulose 1,5-bisphosphate + CO2, carbon dioxide + 1.15257 prot_G01336 + 3.04472 prot_G01655 -> 2 H+, proton + 2 3-Phosphoglycerate + rubisco carboxylation/oxygenation constraint  (chloroplast)
   Genes: ATTanz_1_CG10790 and ATTanz_1_5G38840

34. RuBisCO, EC 4.1.1.39
   H2O, water + Ribulose 1,5-bisphosphate + CO2, carbon dioxide + 1.15244 prot_G01453 + 3.04472 prot_G01712 -> 2 H+, proton + 2 3-Phosphoglycerate + rubisco carboxylation/oxygenation constraint  (chloroplast)
   Genes: ATTanz_1_CG10880 and ATTanz_1_5G38820

35. RuBisCO, EC 4.1.1.39
   H2O, water + Ribulose 1,5-bisphosphate + CO2, carbon dioxide + 1.15244 prot_G01397 + 3.04472 prot_G01712 -> 2 H+, proton + 2 3-Phosphoglycerate + rubisco carboxylation/oxygenation constraint  (chloroplast)
   Genes: ATTanz_1_CG10880 and ATTanz_1_5G38830

36. RuBisCO, EC 4.1.1.39
   H2O, water + Ribulose 1,5-bisphosphate + CO2, carbon dioxide + 1.15257 prot_G01336 + 3.04472 prot_G01712 -> 2 H+, proton + 2 3-Phosphoglycerate + rubisco carboxylation/oxygenation constraint  (chloroplast)
   Genes: ATTanz_1_CG10880 and ATTanz_1_5G38840

37. RuBisCO, EC 4.1.1.39
   H2O, water + Ribulose 1,5-bisphosphate + CO2, carbon dioxide + 1.15244 prot_G01453 + 3.04472 prot_G01596 -> 2 H+, proton + 2 3-Phosphoglycerate + rubisco carboxylation/oxygenation constraint  (chloroplast)
   Genes: ATTanz_1_CG10980 and ATTanz_1_5G38820

38. RuBisCO, EC 4.1.1.39
   H2O, water + Ribulose 1,5-bisphosphate + CO2, carbon dioxide + 1.15244 prot_G01397 + 3.04472 prot_G01596 -> 2 H+, proton + 2 3-Phosphoglycerate + rubisco carboxylation/oxygenation constraint  (chloroplast)
   Genes: ATTanz_1_CG10980 and ATTanz_1_5G38830

39. RuBisCO, EC 4.1.1.39
   H2O, water + Ribulose 1,5-bisphosphate + CO2, carbon dioxide + 1.15257 prot_G01336 + 3.04472 prot_G01596 -> 2 H+, proton + 2 3-Phosphoglycerate + rubisco carboxylation/oxygenation constraint  (chloroplast)
   Genes: ATTanz_1_CG10980 and ATTanz_1_5G38840

40. RuBisCO, EC 4.1.1.39
   H2O, water + Ribulose 1,5-bisphosphate + CO2, carbon dioxide + 1.14905 prot_G00174 + 3.04472 prot_G01655 -> 2 H+, proton + 2 3-Phosphoglycerate + rubisco carboxylation/oxygenation constraint  (chloroplast)
   Genes: ATTanz_1_CG10790 and ATTanz_1_1G59290

41. RuBisCO, EC 4.1.1.39
   H2O, water + Ribulose 1,5-bisphosphate + CO2, carbon dioxide + 1.14905 prot_G00174 + 3.04472 prot_G01712 -> 2 H+, proton + 2 3-Phosphoglycerate + rubisco carboxylation/oxygenation constraint  (chloroplast)
   Genes: ATTanz_1_CG10880 and ATTanz_1_1G59290

42. RuBisCO, EC 4.1.1.39
   H2O, water + Ribulose 1,5-bisphosphate + CO2, carbon dioxide + 1.14905 prot_G00174 + 3.04472 prot_G01596 -> 2 H+, proton + 2 3-Phosphoglycerate + rubisco carboxylation/oxygenation constraint  (chloroplast)
   Genes: ATTanz_1_CG10980 and ATTanz_1_1G59290

43. RuBisCO, EC 4.1.1.39
   H2O, water + Ribulose 1,5-bisphosphate + CO2, carbon dioxide + 1.15244 prot_G01453 + 3.04472 prot_G01602 -> 2 H+, proton + 2 3-Phosphoglycerate + rubisco carboxylation/oxygenation constraint  (chloroplast)
   Genes: ATTanz_1_CG10680 and ATTanz_1_5G38820

44. RuBisCO, EC 4.1.1.39
   H2O, water + Ribulose 1,5-bisphosphate + CO2, carbon dioxide + 1.15244 prot_G01397 + 3.04472 prot_G01602 -> 2 H+, proton + 2 3-Phosphoglycerate + rubisco carboxylation/oxygenation constraint  (chloroplast)
   Genes: ATTanz_1_CG10680 and ATTanz_1_5G38830

45. RuBisCO, EC 4.1.1.39
   H2O, water + Ribulose 1,5-bisphosphate + CO2, carbon dioxide + 1.15257 prot_G01336 + 3.04472 prot_G01602 -> 2 H+, proton + 2 3-Phosphoglycerate + rubisco carboxylation/oxygenation constraint  (chloroplast)
   Genes: ATTanz_1_CG10680 and ATTanz_1_5G38840

46. RuBisCO, EC 4.1.1.39
   H2O, water + Ribulose 1,5-bisphosphate + CO2, carbon dioxide + 1.15244 prot_G01453 + 3.04472 prot_G01655 -> 2 H+, proton + 2 3-Phosphoglycerate + rubisco carboxylation/oxygenation constraint  (chloroplast)
   Genes: ATTanz_1_CG10790 and ATTanz_1_5G38820

47. RuBisCO, EC 4.1.1.39
   H2O, water + Ribulose 1,5-bisphosphate + CO2, carbon dioxide + 1.15244 prot_G01397 + 3.04472 prot_G01655 -> 2 H+, proton + 2 3-Phosphoglycerate + rubisco carboxylation/oxygenation constraint  (chloroplast)
   Genes: ATTanz_1_CG10790 and ATTanz_1_5G38830